One subsystem of biomass (sysbiolux/ISB705MetabolicNetworkModeling), a genome-scale metabolic model of Homo sapiens: 14 reactions and 26 genes.

- Deoxyadenosine triphosphate + D-Mannose => Hydrogen Ion + dADP + Mannose 6-phosphate in the cytosol. Hexokinase (EC 2.7.1.1), encoded by HK1 or HK2 or HK3. KEGG R01330; MetaNetX MNXR105329.
- Hydrogen Ion + Guanosine triphosphate + D-Mannose 1-phosphate => Pyrophosphate + Guanosine diphosphate mannose in the cytosol. GTP:Alpha-D-Mannose-1-Phosphate Guanylyltransferase (EC 2.7.7.13), encoded by GMPPA or GMPPB.
- Guanosine diphosphate mannose => H2O + GDP-4-Dehydro-6-deoxy-D-mannose in the cytosol. GDP-D-Mannose Dehydratase (EC 4.2.1.47), encoded by GMDS. KEGG R00888; MetaNetX MNXR100377.
- Hydrogen Ion + NADPH + GDP-4-Dehydro-6-deoxy-D-mannose => NADP + GDP-L-fucose in the cytosol. GDP-L-Fucose Synthase (EC 1.1.1.271), encoded by GFUS. KEGG R05692; MetaNetX MNXR100108.
- NAD + Sorbitol <=> Hydrogen Ion + NADH + D-Glucose in the cytosol. Aldehyde Reductase (EC 1.1.1.21), no gene assigned. MetaNetX MNXR103511.
- Hydrogen Ion + NADPH + D-Glucose => NADP + Sorbitol in the cytosol. D-Sorbitol Reductase (EC 1.1.1.21), encoded by AKR7A2 or AKR1A1 or AKR1B1 or AKR1A1. MetaNetX MNXR104286.
- NAD + Sorbitol => Hydrogen Ion + NADH + D-Fructose in the cytosol. D-Sorbitol Dehydrogenase (D-Fructose Producing) (EC 1.1.1.14, 1.1.1.15), encoded by SORD. KEGG R00875; MetaNetX MNXR104283.
- ATP + D-Fructose => Hydrogen Ion + ADP + Fructose 1-phosphate in the cytosol. Ketohexokinase (EC 2.7.1.3), encoded by KHK or KHK. KEGG R00866; MetaNetX MNXR100936.
- Fructose 1-phosphate <=> Dihydroxyacetone phosphate + Glyceraldehyde in the cytosol. D-Fructose 1-Phosphate D-Glyceraldehyde-3-Phosphate-Lyase (EC 4.1.2.13), encoded by ALDOA or ALDOA or ALDOA or ALDOB or ALDOC. KEGG R02568; MetaNetX MNXR99460.
- Mannose 6-phosphate <=> Fructose 6-phosphate in the cytosol. Mannose-6-Phosphate Isomerase (EC 5.3.1.8), encoded by MPI. KEGG R01819; MetaNetX MNXR101382.
- ATP + Fructose 6-phosphate => Hydrogen Ion + ADP + "D-Fructose 2,6-bisphosphate" in the cytosol. 6-Phosphofructo-2-Kinase (EC 2.7.1.105), encoded by PFKFB4 or PFKFB1 or PFKFB3 or PFKFB2. KEGG R02732; MetaNetX MNXR102508.
- H2O + "D-Fructose 2,6-bisphosphate" => Phosphate + Fructose 6-phosphate in the cytosol. "Fructose-2, 6-Bisphosphate 2-Phosphatase" (EC 3.1.3.46), encoded by FBP1 or PFKFB4 or PFKFB1 or PFKFB3 or PFKFB2 or FBP2. KEGG R02731; MetaNetX MNXR99466.
- Fructose 6-phosphate + Uridine triphosphate => Hydrogen Ion + Uridine 5'-diphosphate + "Fructose 1,6-bisphosphate" in the cytosol. UTP:D-Fructose-6-Phosphate 1-Phosphotransferase, encoded by PFKL. MetaNetX MNXR105312.
- D-Mannose 1-phosphate <=> Mannose 6-phosphate in the cytosol. Phosphomannomutase (EC 5.4.2.8), encoded by PMM1 or PGM2 or PMM2. KEGG R01818; MetaNetX MNXR101729.

Subsystem: Fructose and mannose metabolism